One subsystem of 1752-0509-4-140-s5 (pvilaca/metabolicmodels), a genome-scale metabolic model of Mus musculus: 6 reactions and 4 genes.

1. Catalase, EC 1.11.1.21, 1.11.1.6
   2 Hydrogen peroxide → 2 H2O + O2  (mitochondrion)
   Genes: Cat

2. Superoxide dismutase, EC 1.15.1.1
   2 H+ + 2 Superoxide anion → Hydrogen peroxide + O2  (cytosol)
   Genes: Sod1

3. Superoxide dismutase, extracellular, EC 1.15.1.1
   2 H+ + 2 Superoxide anion → Hydrogen peroxide + O2  (extracellular space)
   Genes: Sod3

4. Superoxide dismutase, EC 1.15.1.1
   2 H+ + 2 Superoxide anion → Hydrogen peroxide + O2  (mitochondrion)
   Genes: Sod2

5. Superoxide dismutase, nuclear, EC 1.15.1.1
   2 H+ + 2 Superoxide anion → Hydrogen peroxide + O2  (nucleus)
   Genes: Sod1

6. Superoxide dismutase, peroxisome, EC 1.15.1.1
   2 H+ + 2 Superoxide anion → Hydrogen peroxide + O2  (peroxisome)
   Genes: Sod1

Subsystem: ROS Detoxification